One subsystem of Muricomes_sp000509105_MODEL (pavan-kumar-s/community_modelling), a genome-scale metabolic model of an organism or community that the file does not name: 11 reactions and 23 genes.
The model file names no subsystems; reactions are grouped by the subsystem or pathway that their identifiers have in BiGG, VMH, KEGG or MetaCyc, so a group may be only a fragment of its pathway.

reaction | equation | compartment | EC | gene rule | PMID
ATP:D-xylulose 5-phosphotransferase | ATP + D-Lyxulose -> ADP + H+ + D-Xylulose5-phosphate | cytosol | 2.7.1.17 | Muricomes_sp000509105.CDS.700 and Muricomes_sp000509105.CDS.564 and Muricomes_sp000509105.CDS.4514 and Muricomes_sp000509105.CDS.2073 and Muricomes_sp000509105.CDS.4274 and Muricomes_sp000509105.CDS.637 and Muricomes_sp000509105.CDS.1343 | -
L-ribulose-5-phosphate 4-epimerase | L-ribulose-5-phosphate <-> D-Xylulose5-phosphate | cytosol | 5.1.3.4 | Muricomes_sp000509105.CDS.656 and Muricomes_sp000509105.CDS.2786 and Muricomes_sp000509105.CDS.3458 | -
ATP:D-ribulose 5-phosphotransferase | ATP + D-Ribulose -> ADP + H+ + D-Ribulose5-phosphate | cytosol | 2.7.1.47, 2.7.1.16 | Muricomes_sp000509105.CDS.2785 and Muricomes_sp000509105.CDS.1794 | -
L-Arabinose aldose-ketose-isomerase | L-Arabinose <-> L-Ribulose | cytosol | 5.3.1.4 | Muricomes_sp000509105.CDS.2787 | -
ATP:L-ribulose 5-phosphotransferase | ATP + L-Ribulose -> ADP + H+ + L-ribulose-5-phosphate | cytosol | 2.7.1.16 | Muricomes_sp000509105.CDS.2785 and Muricomes_sp000509105.CDS.1794 | -
L-ribulose-5-phosphate 3-epimerase | L-ribulose-5-phosphate <-> L-Xylulose 5-phosphate | cytosol | 5.1.3.22, 5.1.3.1, 5.-.-.- | Muricomes_sp000509105.CDS.4052 and Muricomes_sp000509105.CDS.632 | -
2-Dehydro-3-deoxy-D-gluconate:NAD+ 5-oxidoreductase | NAD + 2-keto-3-deoxygluconate <-> NADH + H+ + 2,5-Diketo-3-deoxy-D-gluconate | cytosol | 1.1.1.125, 1.1.1.127 | Muricomes_sp000509105.CDS.1148 | -
ATP:3-dehydro-L-gulonate 6-phosphotransferase | ATP + 3-Dehydro-L-gulonate -> ADP + H+ + 3-keto-L-gulonate-6-phosphate | cytosol | 2.7.1.53 | Muricomes_sp000509105.CDS.4054 | -
ATP:L-xylulose 1-phosphotransferase | ATP + L-Lyxulose -> ADP + H+ + L-Xylulose 1-phosphate | cytosol | 2.7.1.5 | Muricomes_sp000509105.CDS.3471 and Muricomes_sp000509105.CDS.844 and Muricomes_sp000509105.CDS.4022 and Muricomes_sp000509105.CDS.4227 | -
ATP:L-xylulose 5-phosphotransferase | ATP + L-Lyxulose -> ADP + H+ + L-Xylulose 5-phosphate | cytosol | 2.7.1.53 | Muricomes_sp000509105.CDS.4054 | -
L-lyxose aldose-ketose-isomerase | L-Lyxulose <-> L-Lyxose | cytosol | 5.3.1.- | Muricomes_sp000509105.CDS.4228 and Muricomes_sp000509105.CDS.4024 | -

Subsystem: Pentose and glucuronate interconversions